Arginine and proline metabolism in an organism or community that the file does not name
Subsystem of SRR9206224.asm1 (Gibbons-Lab/2021_microbiome_course_data), a genome-scale metabolic model of an organism or community that the file does not name. It holds 39 reactions and 22 genes.
The model file names no subsystems; reactions are grouped by the subsystem or pathway that their identifiers have in BiGG, VMH, KEGG or MetaCyc, so a group may be only a fragment of its pathway.

1. 4-aminobutyrate transaminase, EC 2.6.1.19
   4-Aminobutanoate + 2-Oxoglutarate → L-Glutamate + Succinic semialdehyde  (cytosol)
   Genes: k141_4_110 or k141_7_100 or k141_7_178

2. N-acetylglutamate synthase, EC 2.3.1.1
   Acetyl-CoA + L-Glutamate → N-Acetyl-L-glutamate + CoA + H+  (cytosol)
   Genes: k141_24_30 or k141_26_63 or k141_43_277

3. Acetylglutamate kinase, EC 2.7.2.8
   N-Acetyl-L-glutamate + ATP → N-Acetyl-L-glutamyl 5-phosphate + ADP  (cytosol)
   Genes: k141_26_63

4. N-acetyl-g-glutamyl-phosphate reductase, EC 1.2.1.38
   N-Acetyl-L-glutamate 5-semialdehyde + NADP+ + Phosphate ⇌ N-Acetyl-L-glutamyl 5-phosphate + H+ + NADPH  (cytosol)
   Genes: k141_43_278

5. Acetylornithine transaminase, EC 2.6.1.11
   N2-Acetyl-L-ornithine + 2-Oxoglutarate ⇌ N-Acetyl-L-glutamate 5-semialdehyde + L-Glutamate  (cytosol)
   Genes: k141_4_110 or k141_7_100

6. Glutamate 5-kinase, EC 2.7.2.11
   ATP + L-Glutamate → ADP + L-Glutamate 5-phosphate  (cytosol)
   Genes: k141_7_62

7. Glutamate-5-semialdehyde dehydrogenase, EC 1.2.1.41
   L-Glutamate 5-phosphate + H+ + NADPH → L-Glutamate 5-semialdehyde + NADP+ + Phosphate  (cytosol)
   Genes: k141_7_62 or k141_7_63

8. L-glutamate 5-semialdehyde dehydratase (spontaneous)
   L-Glutamate 5-semialdehyde → 1-Pyrroline-5-carboxylate + H2O + H+  (cytosol)
   Genes: none (spontaneous)

9. 1-pyrroline-5-carboxylate dehydrogenase, EC 1.2.1.88, 1.5.1.12
   1-Pyrroline-5-carboxylate + 2 H2O + NAD+ → L-Glutamate + H+ + NADH  (cytosol)
   Genes: k141_25_287

10. Ornithine transaminase, EC 2.6.1.13
   2-Oxoglutarate + Ornithine ⇌ L-Glutamate 5-semialdehyde + L-Glutamate  (cytosol)
   Genes: k141_4_110

11. Pyrroline-5-carboxylate reductase, EC 1.5.1.2
   1-Pyrroline-5-carboxylate + 2 H+ + NADPH → NADP+ + L-Proline  (cytosol)
   Genes: k141_25_204

12. Proline dehydrogenase, EC 1.5.-.-, 1.5.99.8
   FAD + L-Proline → 1-Pyrroline-5-carboxylate + FADH2 + H+  (cytosol)
   Genes: k141_25_287

13. Pyrroline-5-carboxylate reductase(nadh), EC 1.5.1.2, 1.5.99.8
   1-Pyrroline-5-carboxylate + 2 H+ + NADH → NAD+ + L-Proline  (cytosol)
   Genes: k141_25_204

14. Proline dehydrogenase (q8)
   L-Proline + Ubiquinone-8 → 1-Pyrroline-5-carboxylate + H+ + Ubiquinol-8  (cytosol)
   Genes: k141_25_287

15. Glutamate 5 semialdehyde dehydrogenase, EC 1.2.1.41
   L-Glutamate 5-phosphate + H+ + NADH → L-Glutamate 5-semialdehyde + NAD+ + Phosphate  (cytosol)
   Genes: k141_7_63

16. Succinate-semialdehyde dehydrogenase (NAD), EC 1.2.1.16, 1.2.1.24
   H2O + NAD+ + Succinic semialdehyde → 2 H+ + NADH + Succinate  (cytosol)
   Genes: k141_25_287

17. Succinate-semialdehyde dehydrogenase (NADP), EC 1.2.1.16, 1.2.1.79
   H2O + NADP+ + Succinic semialdehyde → 2 H+ + NADPH + Succinate  (cytosol)
   Genes: k141_25_287

18. Acetylornithine deacetylase, EC 3.5.1.14, 3.5.1.16
   N2-Acetyl-L-ornithine + H2O → Acetate + Ornithine  (cytosol)
   Genes: k141_43_277

19. Ornithine carbamoyltransferase, EC 2.1.3.3
   Carbamoyl phosphate + Ornithine ⇌ L-Citrulline + H+ + Phosphate  (cytosol)
   Genes: k141_10_26

20. Argininosuccinate synthase, EC 6.3.4.5
   L-Aspartate + ATP + L-Citrulline → AMP + N(omega)-(L-Arginino)succinate + H+ + Diphosphate  (cytosol)
   Genes: k141_4_149 or k141_7_31

21. Argininosuccinate lyase, EC 4.3.2.1
   N(omega)-(L-Arginino)succinate ⇌ L-Arginine + Fumarate  (cytosol)
   Genes: k141_4_149 or k141_7_31

22. Arginine decarboxylase, EC 4.1.1.19
   L-Arginine + H+ → Agmatine + CO2  (cytosol)
   Genes: k141_43_64

23. Arginine racemase
   L-Arginine ⇌ D-Arginine  (cytosol)
   Genes: k141_25_221

24. L Arginine pyruvate transaminase, EC 2.6.1.84
   L-Arginine + Pyruvate ⇌ 2-Oxoarginine + L-Alanine  (cytosol)
   Genes: k141_10_7

25. Ornithine carbamoyltransferase  catabolic
   L-Citrulline + H+ + Phosphate → Carbamoyl phosphate + Ornithine  (cytosol)
   Genes: k141_10_26

26. Arginine decarboxylase, EC 4.1.1.19
   L-Arginine + H+ → Agmatine + CO2  (periplasm)
   Genes: k141_43_64

27. Carbamoyl-phosphate synthase (glutamine-hydrolysing), EC 6.3.5.5
   2 ATP + L-Glutamine + H2O + Bicarbonate → 2 ADP + Carbamoyl phosphate + L-Glutamate + 2 H+ + Phosphate  (cytosol)
   Genes: k141_32_34 or k141_32_35 or k141_6_130 or (k141_19_26 and k141_32_35) or (k141_32_34 and k141_32_35)

28. 5-methylthioribose kinase, EC 2.7.1.100
   5-Methylthio-D-ribose + ATP → 5-Methylthio-5-deoxy-D-ribose 1-phosphate + ADP + H+  (cytosol)

29. 5-methylthioribose-1-phosphate isomerase, EC 5.3.1.23
   5-Methylthio-5-deoxy-D-ribose 1-phosphate ⇌ 5-Methylthio-5-deoxy-D-ribulose 1-phosphate  (cytosol)

30. 5-Methylthio-5-deoxy-D-ribulose 1-phosphate dehydratase, EC 4.2.1.109
   5-Methylthio-5-deoxy-D-ribulose 1-phosphate → 2,3-diketo-5-methylthio-1-phosphopentane + H2O  (cytosol)

31. Putrescine Transaminase, EC 2.6.1.29, 2.6.1.82
   2-Oxoglutarate + Putrescine → 4-Aminobutanal + L-Glutamate  (cytosol)
   Genes: k141_7_100

32. L erythro 4 Hydroxyglutamate2 oxoglutarate aminotransferase, EC 2.6.1.23
   2-Oxoglutarate + L erythro 4 Hydroxyglutamate → 4 Hydroxy 2 oxoglutarate + L-Glutamate  (cytosol)
   Genes: k141_10_7 or k141_43_136

33. L hydroxyproline reductase  NAD, EC 1.5.1.12, 1.5.1.2
   L 1 Pyrroline 3 hydroxy 5 carboxylate + 2 H+ + NADH → Trans 4 Hydroxy L proline + NAD+  (cytosol)
   Genes: k141_25_204

34. L hydroxyproline reductase  NADP, EC 1.5.1.12, 1.5.1.2
   L 1 Pyrroline 3 hydroxy 5 carboxylate + 2 H+ + NADPH ⇌ Trans 4 Hydroxy L proline + NADP+  (cytosol)
   Genes: k141_25_204

35. Trans-4-Hydroxy-L-proline:NAD+ 5-oxidoreductase Arginine and proline metabolism EC:1.5.1.2, EC 1.5.1.12
   Trans 4 Hydroxy L proline + NAD+ ⇌ L 1 Pyrroline 3 hydroxy 5 carboxylate + 2 H+ + NADH  (cytosol)
   Genes: k141_25_204 or k141_25_287

36. L-1-pyrroline-3-hydroxy-5-carboxylate dehydrogenase, EC 1.2.1.88, 1.5.1.12
   L 1 Pyrroline 3 hydroxy 5 carboxylate + 2 H2O + NAD+ → L erythro 4 Hydroxyglutamate + H+ + NADH  (cytosol)
   Genes: k141_25_287

37. PY5CCR
   L 1 Pyrroline 3 hydroxy 5 carboxylate + NADH + 2 H+ → Trans 4 Hydroxy L proline + NAD+  (cytosol)
   Genes: k141_25_204

38. PY5CCR2
   L 1 Pyrroline 3 hydroxy 5 carboxylate + NADPH + 2 H+ → Trans 4 Hydroxy L proline + NADP+  (cytosol)
   Genes: k141_25_204

39. PY5CDHE
   L 1 Pyrroline 3 hydroxy 5 carboxylate + 2 H2O + NADP+ → L erythro 4 Hydroxyglutamate + H+ + NADPH  (cytosol)
   Genes: k141_25_287

Genes: k141_4_110, k141_7_100, k141_7_178, k141_26_63, k141_24_30, k141_43_277, k141_43_278, k141_43_64, k141_25_221, k141_4_149, k141_7_31, k141_10_7, k141_32_34, k141_32_35, k141_6_130, k141_19_26, k141_43_136, k141_7_62, k141_7_63, k141_25_204, k141_25_287, k141_10_26